Aflatoxin biosynthesis in Haloterrigena turkmenica (strain ATCC 51198 / DSM 5511 / NCIMB 13204 / VKM B-1734)
Subsystem of Path2Models BMID000000140444, a genome-scale metabolic model of Haloterrigena turkmenica (strain ATCC 51198 / DSM 5511 / NCIMB 13204 / VKM B-1734). It holds 1 reaction and 1 gene.
The model assigns no subsystems; reactions are grouped by the KEGG pathway of their KEGG reaction, so a group may be only a fragment of its pathway. Arrows are two-way because the pipeline did not curate directions.

reaction | equation | compartment | EC | gene rule | PMID
MNXR358_i: Acetyl-CoA:carbon-dioxide ligase (ADP-forming) | H(+) + malonyl-CoA(5-) + ADP + phosphate <-> acetyl-CoA(4-) + ATP + bicarbonate | intracellular | 6.4.1.2 | HTUR_RS08485 [Htur_1729] | -